Path2Models BMID000000142536: Pyruvate metabolism
Organism: Corynebacterium pseudotuberculosis (strain C231)
30 reactions and 26 genes.
The model assigns no subsystems; reactions are grouped by the KEGG pathway of their KEGG reaction, so a group may be only a fragment of its pathway. Arrows are two-way because the pipeline did not curate directions.

1. acetyl-CoA:phosphate acetyltransferase, EC 2.3.1.8
   CoA + acetyl phosphate(2-) <-> acetyl-CoA(4-) + phosphate  (intracellular)
   Genes: CpC231_1825
   KEGG R00230

2. acetyl-CoA:3-methyl-2-oxobutanoate C-acetyltransferase (thioester-hydrolysing, carboxymethyl-forming), EC 2.3.3.13, 4.1.3.12
   H2O + acetyl-CoA(4-) + 3-methyl-2-oxobutanoate <-> H(+) + CoA + (2S)-2-isopropylmalate(2-)  (intracellular)
   Genes: CpC231_0161
   KEGG R01213

3. Acetyl-CoA:formate C-acetyltransferase, EC 1.97.1.4, 2.3.1.54
   CoA + pyruvate <-> acetyl-CoA(4-) + formate  (intracellular)
   Genes: CpC231_0255 or CpC231_0243 or CpC231_0476 or CpC231_1498
   KEGG R00212

4. Acetyl-CoA:carbon-dioxide ligase (ADP-forming), EC 6.4.1.2
   H(+) + malonyl-CoA(5-) + ADP + phosphate <-> acetyl-CoA(4-) + ATP + bicarbonate  (intracellular)
   Genes: CpC231_0607 or CpC231_0480
   KEGG R00742

5. Pyruvate:carbon-dioxide ligase (ADP-forming), EC 6.4.1.1
   pyruvate + ATP + bicarbonate <-> H(+) + oxaloacetate + ADP + phosphate  (intracellular)
   Genes: CpC231_0477 or CpC231_0571
   KEGG R00344

6. GTP:oxaloacetate carboxy-lyase (adding GTP;phosphoenolpyruvate-forming), EC 4.1.1.32
   H(+) + oxaloacetate + GTP <-> CO(2) + GDP(2-) + phosphoenolpyruvate  (intracellular)
   Genes: CpC231_1936 or CpC231_1102
   KEGG R00431

7. pyruvate:thiamin diphosphate acetaldehydetransferase (decarboxylating), EC 1.2.4.1, 2.2.1.6, 4.1.1.1
   H(+) + H(+) + pyruvate + Thiamine diphosphate <-> CO(2) + 2-Hydroxyethyl-ThPP  (intracellular)
   Genes: CpC231_1498 or CpC231_0891 or CpC231_0243 or CpC231_0476
   KEGG R00014

8. R03270, EC 1.2.4.1
   H(+) + [Dihydrolipoyllysine-residue acetyltransferase] S-acetyldihydrolipoyllysine + Thiamine diphosphate <-> 2-Hydroxyethyl-ThPP + Enzyme N6-(lipoyl)lysine  (intracellular)
   Genes: CpC231_1498 or CpC231_0243 or CpC231_0476
   KEGG R03270

9. enzyme N6-(dihydrolipoyl)lysine:NAD+ oxidoreductase, EC 1.8.1.4
   H(+) + NADH(2-) + Enzyme N6-(lipoyl)lysine <-> dihydrolipoylprotein + NAD(+)  (intracellular)
   Genes: CpC231_0243 or CpC231_0476 or CpC231_1498
   KEGG R07618

10. acetyl-CoA:enzyme N6-(dihydrolipoyl)lysine S-acetyltransferase, EC 2.3.1.12
   dihydrolipoylprotein + acetyl-CoA(4-) <-> CoA + [Dihydrolipoyllysine-residue acetyltransferase] S-acetyldihydrolipoyllysine  (intracellular)
   Genes: CpC231_0243 or CpC231_0476 or CpC231_1498
   KEGG R02569

11. (S)-Lactate:NAD+ oxidoreductase, EC 1.1.1.27
   H(+) + NADH(2-) + pyruvate <-> (S)-lactate + NAD(+)  (intracellular)
   Genes: CpC231_0307 or CpC231_1985
   KEGG R00703

12. (S)-Lactate:ferricytochrome-c 2-oxidoreductase, EC 1.1.2.3
   2 H(+) + pyruvate + 2 ferrocytochrome c <-> (S)-lactate + 2 ferricytochrome c  (intracellular)
   Genes: CpC231_0307 or CpC231_1985
   KEGG R00196

13. (S)-Lactate:oxaloacetate oxidoreductase, EC 1.1.99.7
   pyruvate + (S)-malate <-> (S)-lactate + oxaloacetate  (intracellular)
   Genes: CpC231_0307 or CpC231_1985
   KEGG R01447

14. ITP:oxaloacetate carboxy-lyase (adding ITP; phosphoenolpyruvate-forming), EC 4.1.1.32, 4.1.1.49
   H(+) + CO(2) + phosphoenolpyruvate + IDP <-> ITP(3-) + oxaloacetate  (intracellular)
   Genes: CpC231_1936 or CpC231_1102
   KEGG R00726

15. (S)-malate:NAD+ oxidoreductase, EC 1.1.1.299, 1.1.1.37, 1.1.1.38
   H(+) + NADH(2-) + oxaloacetate <-> NAD(+) + (S)-malate  (intracellular)
   Genes: CpC231_1596
   KEGG R00342

16. (S)-malate hydro-lyase (fumarate-forming), EC 4.2.1.2
   H2O + fumarate(2-) <-> (S)-malate  (intracellular)
   Genes: CpC231_0737
   KEGG R01082

17. (S)-Malate:(acceptor) oxidoreductase, EC 1.1.5.4, 1.1.99.16
   H(+) + FAD + (S)-malate <-> H(+) + FADH2 + oxaloacetate  (intracellular)
   Genes: CpC231_1291
   KEGG R01257

18. phosphate:oxaloacetate carboxy-lyase (adding phosphate;phosphoenolpyruvate-forming), EC 4.1.1.31
   H(+) + oxaloacetate + phosphate <-> CO(2) + H2O + phosphoenolpyruvate  (intracellular)
   Genes: CpC231_1102 or CpC231_1936
   KEGG R00345

19. oxaloacetate carboxy-lyase (pyruvate-forming), EC 1.1.1.38, 1.1.1.40, 4.1.1.-, 4.1.1.3
   H(+) + oxaloacetate <-> CO(2) + pyruvate  (intracellular)
   Genes: CpC231_0571 or CpC231_0477
   KEGG R00217, R00219

20. pyruvate:ubiquinone oxidoreductase, EC 1.2.5.1
   H2O + pyruvate + Ubiquinone <-> CO(2) + acetate + Ubiquinol  (intracellular)
   Genes: CpC231_1740
   KEGG R03145

21. ATP:acetate phosphotransferase, EC 2.7.2.1, 2.7.2.15
   acetyl phosphate(2-) + ADP <-> acetate + ATP  (intracellular)
   Genes: CpC231_1824
   KEGG R00315

22. Acetyl phosphate phosphohydrolase, EC 3.6.1.7
   H2O + acetyl phosphate(2-) <-> H(+) + acetate + phosphate  (intracellular)
   Genes: CpC231_1330
   KEGG R00317

23. diphosphate:acetate phosphotransferase, EC 2.7.2.12
   acetyl phosphate(2-) + phosphate <-> diphosphate(3-) + acetate  (intracellular)
   Genes: CpC231_1824
   KEGG R00320

24. pyruvate:ferredoxin 2-oxidoreductase (CoA-acetylating), EC 1.2.7.-, 1.2.7.1
   H(+) + CO(2) + reduced ferredoxin + acetyl-CoA(4-) <-> CoA + oxidized ferredoxin + pyruvate  (intracellular)
   Genes: CpC231_0243 or CpC231_0255 or CpC231_0476 or CpC231_1498
   KEGG R01196

25. ATP:pyruvate 2-O-phosphotransferase, EC 2.7.1.40
   pyruvate + ATP <-> H(+) + ADP + phosphoenolpyruvate  (intracellular)
   Genes: CpC231_1345 or CpC231_1591
   KEGG R00200

26. NTP:pyruvate O2-phosphotransferase, EC 2.7.1.40
   pyruvate + ribonucleoside triphosphate <-> ribonucleoside diphosphate + phosphoenolpyruvate  (intracellular)
   Genes: CpC231_1345
   KEGG R02320

27. ATP:oxaloacetate carboxy-lyase (transphosphorylating;phosphoenolpyruvate-forming), EC 4.1.1.49
   CO(2) + ADP + phosphoenolpyruvate <-> ATP + oxaloacetate  (intracellular)
   Genes: CpC231_1102 or CpC231_1936
   KEGG R00341

28. (S)-malate:NADP+ oxidoreductase, EC 1.1.1.299, 1.1.1.82
   H(+) + oxaloacetate + NADPH <-> NADP(+) + (S)-malate  (intracellular)
   Genes: CpC231_1596
   KEGG R00343

29. ATP:pyruvate,water phosphotransferase, EC 2.7.9.2
   H2O + pyruvate + ATP <-> 2 H(+) + AMP + phosphoenolpyruvate + phosphate  (intracellular)
   Genes: CpC231_1345
   KEGG R00199

30. Succinate:ubiquinone oxidoreductase, EC 1.3.5.1
   succinate(2-) + Ubiquinone <-> Ubiquinol + fumarate(2-)  (intracellular)
   Genes: CpC231_0245 or CpC231_0246 or CpC231_0247
   KEGG R02164